A KEGG organism pathway
Organism: Providencia lanzhouensis (Prokaryotes > Bacteria > Enterobacteria > Providencia)
The steps and any description are KEGG's general ones. This genome's genes are matched to them by orthology.

## Reaction sequence 1
Step 1: Pyruvate => (S)-2-Acetolactate. (S)-2-Acetolactate + CO2 <=> 2 Pyruvate (R00226, EC 2.2.1.6). Catalysed by acetolactate synthase I/II/III large subunit: ilvB (ACIH2S_02585), ilvI (ACIH2S_14135), ilvG (ACIH2S_18430); acetolactate synthase I/III small subunit: ilvN (ACIH2S_02590), ilvN (ACIH2S_14130); acetolactate synthase II small subunit: ilvM (ACIH2S_18425).
Step 2: (S)-2-Acetolactate <=> 3-Hydroxy-3-methyl-2-oxobutanoic acid (R05071, EC 1.1.1.86). Catalysed by ketol-acid reductoisomerase: ilvC (ACIH2S_18400).
Step 3: 3-Hydroxy-3-methyl-2-oxobutanoic acid => (R)-2,3-Dihydroxy-3-methylbutanoate. (R)-2,3-Dihydroxy-3-methylbutanoate + NADP+ <=> 3-Hydroxy-3-methyl-2-oxobutanoic acid + NADPH + H+ (R04440, EC 1.1.1.86). Catalysed by ketol-acid reductoisomerase: ilvC.
* Alternative to steps 2-3: (S)-2-Acetolactate => (R)-2,3-Dihydroxy-3-methylbutanoate. (R)-2,3-Dihydroxy-3-methylbutanoate + NADP+ <=> (S)-2-Acetolactate + NADPH + H+ (R04439, EC 1.1.1.86). Catalysed by ketol-acid reductoisomerase: ilvC.
Step 4: (R)-2,3-Dihydroxy-3-methylbutanoate => 3-Methyl-2-oxobutanoic acid. (R)-2,3-Dihydroxy-3-methylbutanoate <=> 3-Methyl-2-oxobutanoic acid + H2O (R04441, EC 4.2.1.9). Catalysed by dihydroxy-acid dehydratase: ilvD (ACIH2S_18415).
Step 5: 3-Methyl-2-oxobutanoic acid <=> L-Valine. L-Valine + 2-Oxoglutarate <=> 3-Methyl-2-oxobutanoic acid + L-Glutamate (R01214, EC 2.6.1.42). Catalysed by branched-chain amino acid aminotransferase: ACIH2S_18420.
Step 6: New starting compound: 2-Oxobutanoate => (S)-2-Aceto-2-hydroxybutanoate. Pyruvate + 2-Oxobutanoate <=> (S)-2-Aceto-2-hydroxybutanoate + CO2 (R08648, EC 2.2.1.6). Catalysed by acetolactate synthase I/II/III large subunit: ilvB, ilvI, ilvG; acetolactate synthase I/III small subunit: ilvN; acetolactate synthase II small subunit: ilvM.
Step 7: (S)-2-Aceto-2-hydroxybutanoate <=> (R)-3-Hydroxy-3-methyl-2-oxopentanoate (R05069, EC 1.1.1.86). Catalysed by ketol-acid reductoisomerase: ilvC.
Step 8: (R)-3-Hydroxy-3-methyl-2-oxopentanoate => (R)-2,3-Dihydroxy-3-methylpentanoate. (R)-2,3-Dihydroxy-3-methylpentanoate + NADP+ <=> (R)-3-Hydroxy-3-methyl-2-oxopentanoate + NADPH + H+ (R05068, EC 1.1.1.86). Catalysed by ketol-acid reductoisomerase: ilvC.
Step 9: (R)-2,3-Dihydroxy-3-methylpentanoate => (S)-3-Methyl-2-oxopentanoic acid. (R)-2,3-Dihydroxy-3-methylpentanoate <=> (S)-3-Methyl-2-oxopentanoic acid + H2O (R05070, EC 4.2.1.9). Catalysed by dihydroxy-acid dehydratase: ilvD.
Step 10: (S)-3-Methyl-2-oxopentanoic acid <=> L-Isoleucine. L-Isoleucine + 2-Oxoglutarate <=> (S)-3-Methyl-2-oxopentanoic acid + L-Glutamate (R02199, EC 2.6.1.42). Catalysed by branched-chain amino acid aminotransferase: ACIH2S_18420.

## Reaction sequence 2
Step 1: Oxaloacetate + Acetyl-CoA => Citrate. Citrate + CoA <=> Acetyl-CoA + H2O + Oxaloacetate (R00351, EC 2.3.3.1, 2.3.3.5). Catalysed by citrate synthase: ACIH2S_05305; 2-methylcitrate synthase: prpC (ACIH2S_13735).
Step 2: Citrate => Isocitrate. Citrate <=> cis-Aconitate + H2O (R01325, EC 4.2.1.3). Catalysed by aconitate hydratase 2 / 2-methylisocitrate dehydratase: acnB (ACIH2S_13945); aconitate hydratase A / 2-methylisocitrate dehydratase: acnA (ACIH2S_09830). Then: Isocitrate <=> cis-Aconitate + H2O (R01900, EC 4.2.1.3). Catalysed by aconitate hydratase 2 / 2-methylisocitrate dehydratase: acnB; aconitate hydratase A / 2-methylisocitrate dehydratase: acnA. Alternatively: Citrate <=> Isocitrate (R01324, EC 4.2.1.3). Catalysed by aconitate hydratase 2 / 2-methylisocitrate dehydratase: acnB; aconitate hydratase A / 2-methylisocitrate dehydratase: acnA.
Step 3: Isocitrate => 2-Oxoglutarate. Isocitrate + NADP+ <=> Oxalosuccinate + NADPH + H+ (R01899, EC 1.1.1.42). Catalysed by isocitrate dehydrogenase: icd (ACIH2S_11220). Then: Oxalosuccinate <=> 2-Oxoglutarate + CO2 (R00268, EC 1.1.1.42). Catalysed by isocitrate dehydrogenase: icd. Alternatively: Isocitrate + NADP+ <=> 2-Oxoglutarate + CO2 + NADPH + H+ (R00267, EC 1.1.1.42). Catalysed by isocitrate dehydrogenase: icd.

## Reaction sequence 3
Step 1: L-Glutamate => N-Acetyl-L-glutamate. Acetyl-CoA + L-Glutamate <=> CoA + N-Acetyl-L-glutamate (R00259, EC 2.3.1.1). Catalysed by amino-acid N-acetyltransferase: argA (ACIH2S_15535).
Step 2: N-Acetyl-L-glutamate => N-Acetyl-L-glutamate 5-phosphate. ATP + N-Acetyl-L-glutamate <=> ADP + N-Acetyl-L-glutamate 5-phosphate (R02649, EC 2.7.2.8). Catalysed by acetylglutamate kinase: argB (ACIH2S_18820).
Step 3: N-Acetyl-L-glutamate 5-phosphate => N-Acetyl-L-glutamate 5-semialdehyde. N-Acetyl-L-glutamate 5-semialdehyde + Orthophosphate + NADP+ <=> N-Acetyl-L-glutamate 5-phosphate + NADPH + H+ (R03443, EC 1.2.1.38). Catalysed by N-acetyl-gamma-glutamyl-phosphate reductase: argC (ACIH2S_18825).
Step 4: N-Acetyl-L-glutamate 5-semialdehyde => N-Acetylornithine. N-Acetylornithine + 2-Oxoglutarate <=> N-Acetyl-L-glutamate 5-semialdehyde + L-Glutamate (R02283, EC 2.6.1.11). Catalysed by acetylornithine/N-succinyldiaminopimelate aminotransferase: ACIH2S_01630.
Step 5: N-Acetylornithine => L-Ornithine. N-Acetylornithine + H2O <=> Acetate + L-Ornithine (R00669, EC 3.5.1.16). Catalysed by acetylornithine deacetylase: argE (ACIH2S_18830).

## Reaction sequence 4
Step 1: 3-Methyl-2-oxobutanoic acid + Acetyl-CoA => alpha-Isopropylmalate. alpha-Isopropylmalate + CoA <=> Acetyl-CoA + 3-Methyl-2-oxobutanoic acid + H2O (R01213, EC 2.3.3.13). Catalysed by 2-isopropylmalate synthase: leuA (ACIH2S_14150).
Step 2: alpha-Isopropylmalate => (2R,3S)-3-Isopropylmalate. alpha-Isopropylmalate <=> 2-Isopropylmaleate + H2O (R03968, EC 4.2.1.33). Catalysed by 3-isopropylmalate/(R)-2-methylmalate dehydratase large subunit: leuC (ACIH2S_14160); 3-isopropylmalate/(R)-2-methylmalate dehydratase small subunit: leuD (ACIH2S_14165). Then: (2R,3S)-3-Isopropylmalate <=> 2-Isopropylmaleate + H2O (R04001, EC 4.2.1.33). Catalysed by 3-isopropylmalate/(R)-2-methylmalate dehydratase large subunit: leuC; 3-isopropylmalate/(R)-2-methylmalate dehydratase small subunit: leuD.
Step 3: (2R,3S)-3-Isopropylmalate => 4-Methyl-2-oxopentanoate. (2R,3S)-3-Isopropylmalate + NAD+ <=> (2S)-2-Isopropyl-3-oxosuccinate + NADH + H+ (R04426, EC 1.1.1.85). Catalysed by 3-isopropylmalate dehydrogenase: leuB (ACIH2S_14155). Then: 4-Methyl-2-oxopentanoate + CO2 <=> (2S)-2-Isopropyl-3-oxosuccinate (R01652). Non-enzymatic.

## Reaction sequence 5 (genes listed for only part of it)
Step 1: Pyruvate => (R)-2-Methylmalate. Reaction R07399. No gene is listed for this step.
Step 2: (R)-2-Methylmalate => 2-Methylmaleate. (R)-2-Methylmalate <=> 2-Methylmaleate + H2O (R03896, EC 4.2.1.35). Catalysed by 3-isopropylmalate/(R)-2-methylmalate dehydratase large subunit: leuC; 3-isopropylmalate/(R)-2-methylmalate dehydratase small subunit: leuD.
Step 3: 2-Methylmaleate => D-erythro-3-Methylmalate. 2-Methylmaleate + H2O <=> D-erythro-3-Methylmalate (R03898, EC 4.2.1.35). Catalysed by 3-isopropylmalate/(R)-2-methylmalate dehydratase large subunit: leuC; 3-isopropylmalate/(R)-2-methylmalate dehydratase small subunit: leuD.
Step 4: D-erythro-3-Methylmalate => 2-Oxobutanoate. 2-Oxobutanoate + CO2 + NADH + H+ <=> D-erythro-3-Methylmalate + NAD+ (R00994, EC 1.1.1.85). Catalysed by 3-isopropylmalate dehydrogenase: leuB.

## Further reactions
* L-Aspartate => 4-Phospho-L-aspartate. ATP + L-Aspartate <=> ADP + 4-Phospho-L-aspartate (R00480, EC 2.7.2.4). Catalysed by aspartate kinase: lysC (ACIH2S_02040).
* 4-Phospho-L-aspartate => L-Aspartate 4-semialdehyde. L-Aspartate 4-semialdehyde + Orthophosphate + NADP+ <=> 4-Phospho-L-aspartate + NADPH + H+ (R02291, EC 1.2.1.11). Catalysed by aspartate-semialdehyde dehydrogenase: asd (ACIH2S_00030).
* 2-Oxoglutarate <=> L-Glutamate. L-Alanine + 2-Oxoglutarate <=> Pyruvate + L-Glutamate (R00258, EC 2.6.1.2). Catalysed by alanine-synthesizing transaminase: ACIH2S_12180.
* Links 2-Oxoglutarate + L-Phenylalanine and L-Glutamate + Phenylpyruvate. L-Phenylalanine + 2-Oxoglutarate <=> Phenylpyruvate + L-Glutamate (R00694, EC 2.6.1.1). Catalysed by aspartate aminotransferase: ACIH2S_06540.
* Links 2-Oxoglutarate + L-Tyrosine and L-Glutamate + 3-(4-Hydroxyphenyl)pyruvate. L-Tyrosine + 2-Oxoglutarate <=> 3-(4-Hydroxyphenyl)pyruvate + L-Glutamate (R00734, EC 2.6.1.1). Catalysed by aspartate aminotransferase: ACIH2S_06540.
* 2-Oxoglutarate => Succinyl-CoA. 2-Oxoglutarate + CoA + NAD+ <=> Succinyl-CoA + CO2 + NADH + H+ (R08549, EC 1.2.1.105). Catalysed by 2-oxoglutarate dehydrogenase E1 component: sucA (ACIH2S_05330); dihydrolipoyl dehydrogenase: lpdA (ACIH2S_13965); 2-oxoglutarate dehydrogenase E2 component (dihydrolipoamide succinyltransferase): odhB (ACIH2S_05335).
* 2-Oxoadipate => Glutaryl-CoA. 2-Oxoadipate + CoA + NAD+ <=> Glutaryl-CoA + CO2 + NADH + H+ (R01933, EC 1.2.1.-). Catalysed by dihydrolipoyl dehydrogenase: lpdA; 2-oxoglutarate dehydrogenase E2 component (dihydrolipoamide succinyltransferase): odhB.
* Pyruvate => Acetyl-CoA. Pyruvate + CoA + NAD+ <=> Acetyl-CoA + CO2 + NADH + H+ (R00209, EC 1.2.1.104). Catalysed by pyruvate dehydrogenase E1 component: aceE (ACIH2S_13975); dihydrolipoyl dehydrogenase: lpdA; pyruvate dehydrogenase E2 component (dihydrolipoyllysine-residue acetyltransferase): aceF (ACIH2S_13970).
* 3-Methyl-2-oxobutanoic acid => 2-Methylpropanoyl-CoA. 3-Methyl-2-oxobutanoic acid + CoA + NAD+ <=> 2-Methylpropanoyl-CoA + CO2 + NADH + H+ (R01210, EC 1.2.1.25). Catalysed by dihydrolipoyl dehydrogenase: lpdA.
* 2-Oxobutanoate <=> (S)-2-Aminobutanoate. (S)-2-Aminobutanoate + 2-Oxoglutarate <=> 2-Oxobutanoate + L-Glutamate (R10991, EC 2.6.1.42). Catalysed by branched-chain amino acid aminotransferase: ACIH2S_18420.
* (S)-3-Methyl-2-oxopentanoic acid => (S)-2-Methylbutanoyl-CoA. (S)-3-Methyl-2-oxopentanoic acid + CoA + NAD+ <=> (S)-2-Methylbutanoyl-CoA + CO2 + NADH + H+ (R03171, EC 1.2.1.25). Catalysed by dihydrolipoyl dehydrogenase: lpdA.
* Oxaloacetate <=> L-Aspartate. L-Aspartate + 2-Oxoglutarate <=> Oxaloacetate + L-Glutamate (R00355, EC 2.6.1.1). Catalysed by aspartate aminotransferase: ACIH2S_06540.
* alpha-Isopropylmalate => (2R,3S)-3-Isopropylmalate. (2R,3S)-3-Isopropylmalate <=> alpha-Isopropylmalate (R10170, EC 4.2.1.33). Catalysed by 3-isopropylmalate/(R)-2-methylmalate dehydratase large subunit: leuC; 3-isopropylmalate/(R)-2-methylmalate dehydratase small subunit: leuD.
* (2R,3S)-3-Isopropylmalate => 4-Methyl-2-oxopentanoate. (2R,3S)-3-Isopropylmalate + NAD+ <=> 4-Methyl-2-oxopentanoate + CO2 + NADH + H+ (R10052, EC 1.1.1.85). Catalysed by 3-isopropylmalate dehydrogenase: leuB.
* 4-Methyl-2-oxopentanoate <=> L-Leucine. L-Leucine + 2-Oxoglutarate <=> 4-Methyl-2-oxopentanoate + L-Glutamate (R01090, EC 2.6.1.42). Catalysed by branched-chain amino acid aminotransferase: ACIH2S_18420.
* 4-Methyl-2-oxopentanoate => 3-Methylbutanoyl-CoA. 4-Methyl-2-oxopentanoate + CoA + NAD+ <=> 3-Methylbutanoyl-CoA + CO2 + NADH + H+ (R01651, EC 1.2.1.25). Catalysed by dihydrolipoyl dehydrogenase: lpdA.
* 2-(2'-Methylthio)ethylmalic acid <=> 3-(2'-Methylthio)ethylmalic acid (R08620, EC 4.2.1.170). Catalysed by 3-isopropylmalate/(R)-2-methylmalate dehydratase large subunit: leuC.
* Links 2-Oxo-5-methylthiopentanoic acid and Homomethionine. 2-Oxo-5-methylthiopentanoic acid + L-Amino acid <=> Homomethionine + 2-Oxo acid (R08622, EC 2.6.1.-). Catalysed by branched-chain amino acid aminotransferase: ACIH2S_18420.
* 2-(3'-Methylthio)propylmalic acid <=> 3-(3'-Methylthio)propylmalic acid (R08624, EC 4.2.1.170). Catalysed by 3-isopropylmalate/(R)-2-methylmalate dehydratase large subunit: leuC.
* Links 2-Oxo-6-methylthiohexanoic acid and Dihomomethionine. 2-Oxo-6-methylthiohexanoic acid + L-Amino acid <=> Dihomomethionine + 2-Oxo acid (R08626, EC 2.6.1.-). Catalysed by branched-chain amino acid aminotransferase: ACIH2S_18420.
* 2-(4'-Methylthio)butylmalic acid <=> 3-(4'-Methylthio)butylmalic acid (R08628, EC 4.2.1.170). Catalysed by 3-isopropylmalate/(R)-2-methylmalate dehydratase large subunit: leuC.
* 2-(5'-Methylthio)pentylmalic acid <=> 3-(5'-Methylthio)pentylmalic acid (R08634, EC 4.2.1.170). Catalysed by 3-isopropylmalate/(R)-2-methylmalate dehydratase large subunit: leuC.
* 2-(6'-Methylthio)hexylmalic acid <=> 3-(6'-Methylthio)hexylmalic acid (R08641, EC 4.2.1.170). Catalysed by 3-isopropylmalate/(R)-2-methylmalate dehydratase large subunit: leuC.
* 2-(7'-Methylthio)heptylmalic acid <=> 3-(7'-Methylthio)heptylmalic acid (R08645, EC 4.2.1.170). Catalysed by 3-isopropylmalate/(R)-2-methylmalate dehydratase large subunit: leuC.

This pathway is 2-Oxocarboxylic acid metabolism - Providencia lanzhouensis.
KEGG pathway plaz01210
Class: Pathway map

## Modules complete in this genome
* Valine/isoleucine biosynthesis, pyruvate => valine / 2-oxobutanoate => isoleucine (M00019)
* Ornithine biosynthesis, glutamate => ornithine (M00028)
* Citrate cycle, first carbon oxidation, oxaloacetate => 2-oxoglutarate (M00010)
* Citrate cycle, second carbon oxidation, 2-oxoglutarate => oxaloacetate (M00011)
* Leucine biosynthesis, 2-oxoisovalerate => 2-oxoisocaproate (M00432)
* Pyruvate oxidation, pyruvate => acetyl-CoA (M00307)
